Achromobacter xylosoxidans GCA_001276315.1 (cristalzucsd/Achromobacter_xylosoxidans): Reactions with no subsystem
Organism: Achromobacter xylosoxidans
19 reactions and 9 genes.

- 2 H+ + 2 Superoxide anion => O2 + Hydrogen peroxide in the periplasm. Superoxide dismutase (EC 1.15.1.1), encoded by G_KOQ60789__46__1 [KOQ60789.1] or G_KOQ60789__46__1 [KOQ60789.1] or G_KOQ52103__46__1 [KOQ52103.1] or G_KOQ60507__46__1 [KOQ60507.1].
- Protein disulfide isomerase II (oxidized) + 2 Reduced glutathione => Protein disulfide isomerase II (reduced) + Oxidized glutathione in the periplasm. DsbC:glutathione thiotransferase, encoded by G_KOQ60383__46__1 [KOQ60383.1].
- H+ + Hydrogen peroxide + Nicotinamide adenine dinucleotide - reduced => Nicotinamide adenine dinucleotide + 2 H2O in the cytoplasm. NADH peroxidase (EC 1.11.1.1), encoded by G_KOQ51290__46__1 [KOQ51290.1].
- H2O + L alanylglycine <=> L-Alanine + Glycine in the cytoplasm. Aminopeptidase, no gene assigned.
- 0.000714625 10-Formyltetrahydrofolate [cytoplasm] + 0.000714625 Pyridoxal 5'-phosphate [cytoplasm] + 0.000492846 Two disacharide linked murein units, tripeptide crosslinked tetrapeptide (A2pm->D-ala) (middle of chain) [periplasm] + 0.192098 L-Threonine [cytoplasm] + 0.000714625 Reduced glutathione [cytoplasm] + 0.000714625 Thiamine diphosphate [cytoplasm] + 0.000255337 Nickel [cytoplasm] + 0.000546247 Manganese [cytoplasm] + 2.24322e-05 Molybdopterin guanine dinucleotide [cytoplasm] + 0.000714625 Siroheme [cytoplasm] + 0.279582 L-Serine [cytoplasm] + 0.176177 CTP [cytoplasm] + 0.000894083 Acetyl-CoA [cytoplasm] + 0.237993 L-Arginine [cytoplasm] + 0.315858 L-Aspartate [cytoplasm] + 0.00109567 Two linked disacharide tripeptide murein units (uncrosslinked, middle of chain) [periplasm] + 0.000714625 5-Methyltetrahydrofolate [cytoplasm] + 0.00586762 Nicotinamide adenine dinucleotide [cytoplasm] + 0.00685773 Magnesium [cytoplasm] + 0.438244 L-Methionine [cytoplasm] + 0.010287 Ammonium [cytoplasm] + 0.000714625 Chorismate [cytoplasm] + 0.000269566 Zinc [cytoplasm] + 0.000714625 Ubiquinol-8 [cytoplasm] + 0.550902 L-Tyrosine [cytoplasm] + 0.0116256 L-Cysteine [cytoplasm] + 0.000714625 S-Adenosyl-L-methionine [cytoplasm] + 0.280834 L-Tryptophan [cytoplasm] + 0.111063 L-Lysine [cytoplasm] + 75.4606 ATP [cytoplasm] + 0.000714625 5,6,7,8-Tetrahydrofolate [cytoplasm] + 0.0197853 DTTP [cytoplasm] + 0.126409 Phosphatidylethanolamine (dihexadecanoyl, n-C16:0) [periplasm] + 0.0303372 Phosphatidylglycerol (dihexadecanoyl, n-C16:0) [periplasm] + 0.302691 Glycogen [cytoplasm] + 0.0417704 DCTP [cytoplasm] + 0.00842653 Cardiolipin (tetrahexadecanoyl, n-C16:0) [periplasm] + 0.000282021 Cardiolipin (tetraoctadec-11-enoyl, n-C18:1) [periplasm] + 0.00423127 Phosphatidylethanolamine (dioctadec-11-enoyl, n-C18:1) [periplasm] + 1.97629e-05 Co2+ [cytoplasm] + 0.0834495 UTP [cytoplasm] + 0.154303 Potassium [cytoplasm] + 0.00530832 Fe2+ [cytoplasm] + 0.0197611 DATP [cytoplasm] + 0.00143246 Nicotinamide adenine dinucleotide phosphate [cytoplasm] + 0.169985 L-Glutamate [cytoplasm] + 0.385286 L-Isoleucine [cytoplasm] + 0.000714625 Heme O [cytoplasm] + 0.00438347 Two linked disacharide tetrapeptide murein units (uncrosslinked, middle of chain) [periplasm] + 0.0839953 L-Glutamine [cytoplasm] + 0.00101551 Phosphatidylglycerol (dioctadec-11-enoyl, n-C18:1) [periplasm] + 0.00617235 Iron (Fe3+) [cytoplasm] + 2.24322e-05 Molybdopterin cytosine dinucleotide [cytoplasm] + 0.166992 L-Alanine [cytoplasm] + 0.537977 L-Phenylalanine [cytoplasm] + 0.000714625 5,10-Methylenetetrahydrofolate [cytoplasm] + 0.000560476 Copper [cytoplasm] + 0.000176253 Undecaprenyl diphosphate [cytoplasm] + 0.0152015 KDO(2)-lipid IV(A) [extracellular] + 70.457 H2O [cytoplasm] + 0.00411464 Calcium [cytoplasm] + 0.0813022 Glycine [cytoplasm] + 9.93425e-05 Malonyl CoA [cytoplasm] + 0.00443805 Two disacharide linked murein units, tetrapeptide corsslinked tetrapeptide (A2pm->D-ala) (middle of chain) [periplasm] + 0.00411464 Chloride [cytoplasm] + 0.00802618 Phosphatidylethanolamine (dihexadec-9enoyl, n-C16:1) [periplasm] + 0.00822014 L-Histidine [cytoplasm] + 2.05534e-05 [2Fe-2S] iron-sulfur cluster [cytoplasm] + 0.000714625 Riboflavin [cytoplasm] + 0.00192628 Phosphatidylglycerol (dihexadec-9-enoyl, n-C16:1) [periplasm] + 0.00342926 Sulfate [cytoplasm] + 0.106617 Putrescine [cytoplasm] + 0.17603 GTP [cytoplasm] + 6.4092e-06 Biotin [cytoplasm] + 0.000714625 Protoheme [cytoplasm] + 0.00107354 Nicotinamide adenine dinucleotide phosphate - reduced [cytoplasm] + 0.241178 L-Valine [cytoplasm] + 0.319096 L-Proline [cytoplasm] + 5.53361e-06 Molybdate [cytoplasm] + 0.000205534 [4Fe-4S] iron-sulfur cluster [cytoplasm] + 0.000144207 Nicotinamide adenine dinucleotide - reduced [cytoplasm] + 0.00184585 Coenzyme A [cytoplasm] + 0.192098 L-Asparagine [cytoplasm] + 0.315858 L-Leucine [cytoplasm] + 0.00054824 Three disacharide linked murein units (tetrapeptide crosslinked tetrapeptide (A2pm->D-ala) & tetrapeptide corsslinked tetrapeptide (A2pm->D-ala)) (middle of chain) [periplasm] + 0.0417354 DGTP [cytoplasm] + 0.000714625 Flavin adenine dinucleotide oxidized [cytoplasm] + 0.000314051 Succinyl-CoA [cytoplasm] + 0.000535079 Cardiolipin (tetrahexadec-9-enoyl, n-C16:1) [periplasm] => 75.3772 H+ [cytoplasm] + 75.3772 ADP [cytoplasm] + 75.3741 Phosphate [cytoplasm] + 0.642056 Diphosphate [cytoplasm]. E. coli biomass objective function (iML1515) - core - with 75.37 GAM estimate, no gene assigned.
- H2O + Ala Gln <=> L-Glutamine + L-Alanine in the cytoplasm. Aminopeptidase, no gene assigned.
- H2O + Ala L glu L <=> L-Glutamate + L-Alanine in the cytoplasm. Aminopeptidase, no gene assigned.
- H2O + Ala His <=> L-Alanine + L-Histidine in the cytoplasm. Aminopeptidase, no gene assigned.
- H2O + Ala Leu <=> L-Alanine + L-Leucine in the cytoplasm. Aminopeptidase, no gene assigned.
- H2O + Ala L Thr L <=> L-Threonine + L-Alanine in the cytoplasm. Aminopeptidase, no gene assigned.
- H2O + Met L ala L <=> L-Methionine + L-Alanine in the cytoplasm. Aminopeptidase, no gene assigned.
- 0.000223 10-Formyltetrahydrofolate [cytoplasm] + 0.000223 Pyridoxal 5'-phosphate [cytoplasm] + 0.000605 Two disacharide linked murein units, tripeptide crosslinked tetrapeptide (A2pm->D-ala) (middle of chain) [periplasm] + 0.246506 L-Threonine [cytoplasm] + 0.000223 Adenosylcobalamin [cytoplasm] + 0.000223 Reduced glutathione [cytoplasm] + 0.000223 Thiamine diphosphate [cytoplasm] + 0.000307 Nickel [cytoplasm] + 0.000658 Manganese [cytoplasm] + 7e-06 Molybdopterin guanine dinucleotide [cytoplasm] + 0.000223 Siroheme [cytoplasm] + 0.209684 L-Serine [cytoplasm] + 0.129799 CTP [cytoplasm] + 0.000279 Acetyl-CoA [cytoplasm] + 0.28742 L-Arginine [cytoplasm] + 0.234232 L-Aspartate [cytoplasm] + 0.001345 Two linked disacharide tripeptide murein units (uncrosslinked, middle of chain) [periplasm] + 0.000223 5-Methyltetrahydrofolate [cytoplasm] + 0.001787 Nicotinamide adenine dinucleotide [cytoplasm] + 0.008253 Magnesium [cytoplasm] + 0.149336 L-Methionine [cytoplasm] + 0.012379 Ammonium [cytoplasm] + 0.000223 Chorismate [cytoplasm] + 0.000324 Zinc [cytoplasm] + 0.000223 Ubiquinol-8 [cytoplasm] + 0.133993 L-Tyrosine [cytoplasm] + 0.088988 L-Cysteine [cytoplasm] + 0.000223 S-Adenosyl-L-methionine [cytoplasm] + 0.055234 L-Tryptophan [cytoplasm] + 0.333448 L-Lysine [cytoplasm] + 75.5522 ATP [cytoplasm] + 0.000223 5,6,7,8-Tetrahydrofolate [cytoplasm] + 0.024805 DTTP [cytoplasm] + 0.044164 Phosphatidylethanolamine (dihexadecanoyl, n-C16:0) [periplasm] + 0.010599 Phosphatidylglycerol (dihexadecanoyl, n-C16:0) [periplasm] + 0.154187 Glycogen [cytoplasm] + 0.025612 DCTP [cytoplasm] + 0.002944 Cardiolipin (tetrahexadecanoyl, n-C16:0) [periplasm] + 0.00118 Cardiolipin (tetraoctadec-11-enoyl, n-C18:1) [periplasm] + 0.008151 Core oligosaccharide lipid A [extracellular] + 0.017704 Phosphatidylethanolamine (dioctadec-11-enoyl, n-C18:1) [periplasm] + 2.4e-05 Co2+ [cytoplasm] + 0.140101 UTP [cytoplasm] + 0.18569 Potassium [cytoplasm] + 0.006388 Fe2+ [cytoplasm] + 0.024805 DATP [cytoplasm] + 0.000112 Nicotinamide adenine dinucleotide phosphate [cytoplasm] + 0.255712 L-Glutamate [cytoplasm] + 0.006744 Spermidine [cytoplasm] + 0.282306 L-Isoleucine [cytoplasm] + 0.000223 Heme O [cytoplasm] + 0.005381 Two linked disacharide tetrapeptide murein units (uncrosslinked, middle of chain) [periplasm] + 0.255712 L-Glutamine [cytoplasm] + 0.004249 Phosphatidylglycerol (dioctadec-11-enoyl, n-C18:1) [periplasm] + 0.007428 Iron (Fe3+) [cytoplasm] + 7e-06 Molybdopterin cytosine dinucleotide [cytoplasm] + 0.499149 L-Alanine [cytoplasm] + 0.180021 L-Phenylalanine [cytoplasm] + 0.000223 5,10-Methylenetetrahydrofolate [cytoplasm] + 0.000223 2-Demethylmenaquinol 8 [cytoplasm] + 0.000674 Copper [cytoplasm] + 3e-06 Lipoate (protein bound) [cytoplasm] + 5.5e-05 Undecaprenyl diphosphate [cytoplasm] + 70.0288 H2O [cytoplasm] + 0.004952 Calcium [cytoplasm] + 0.595297 Glycine [cytoplasm] + 3.1e-05 Malonyl CoA [cytoplasm] + 0.005448 Two disacharide linked murein units, tetrapeptide corsslinked tetrapeptide (A2pm->D-ala) (middle of chain) [periplasm] + 0.000223 Menaquinol 8 [cytoplasm] + 0.004952 Chloride [cytoplasm] + 0.03435 Phosphatidylethanolamine (dihexadec-9enoyl, n-C16:1) [periplasm] + 0.092056 L-Histidine [cytoplasm] + 2.5e-05 [2Fe-2S] iron-sulfur cluster [cytoplasm] + 0.000223 Riboflavin [cytoplasm] + 0.008244 Phosphatidylglycerol (dihexadec-9-enoyl, n-C16:1) [periplasm] + 0.004126 Sulfate [cytoplasm] + 0.03327 Putrescine [cytoplasm] + 0.209121 GTP [cytoplasm] + 2e-06 Biotin [cytoplasm] + 0.000223 Protoheme [cytoplasm] + 0.000335 Nicotinamide adenine dinucleotide phosphate - reduced [cytoplasm] + 0.411184 L-Valine [cytoplasm] + 0.214798 L-Proline [cytoplasm] + 7e-06 Molybdate [cytoplasm] + 0.000248 [4Fe-4S] iron-sulfur cluster [cytoplasm] + 4.5e-05 Nicotinamide adenine dinucleotide - reduced [cytoplasm] + 0.000168 Coenzyme A [cytoplasm] + 0.234232 L-Asparagine [cytoplasm] + 0.437778 L-Leucine [cytoplasm] + 0.000223 Enterochelin [cytoplasm] + 0.000673 Three disacharide linked murein units (tetrapeptide crosslinked tetrapeptide (A2pm->D-ala) & tetrapeptide corsslinked tetrapeptide (A2pm->D-ala)) (middle of chain) [periplasm] + 0.025612 DGTP [cytoplasm] + 0.000223 Flavin adenine dinucleotide oxidized [cytoplasm] + 9.8e-05 Succinyl-CoA [cytoplasm] + 0.00229 Cardiolipin (tetrahexadec-9-enoyl, n-C16:1) [periplasm] => 75.3772 H+ [cytoplasm] + 75.3772 ADP [cytoplasm] + 75.3732 Phosphate [cytoplasm] + 0.749831 Diphosphate [cytoplasm]. E. coli biomass objective function (iML1515) - WT - with 75.37 GAM estimate, no gene assigned.
- H2O + Gly Met <=> L-Methionine + Glycine in the cytoplasm. Aminopeptidase, no gene assigned.
- H2O + Gly Gln <=> L-Glutamine + Glycine in the cytoplasm. Aminopeptidase, no gene assigned.
- Fused thiol:disulfide interchange protein (oxidized) + Reduced thioredoxin => Fused thiol:disulfide interchange protein (reduced) + Oxidized thioredoxin in the cytoplasm. DsbD reductase, encoded by G_KOQ57391__46__1 [KOQ57391.1] and G_KOQ54844__46__1 [KOQ54844.1].
- 2 Reduced glutathione + Glutaredoxin (oxidized) => Glutaredoxin (reduced) + Oxidized glutathione in the cytoplasm. Glutaredoxin reductase (EC 1.8.4.2), encoded by G_KOQ54844__46__1 [KOQ54844.1].
- Periplasmic disulfide isomerase/thiol-disulphide oxidase (oxidized) + 2 Reduced glutathione => Oxidized glutathione + Periplasmic disulfide isomerase/thiol-disulphide oxidase (reduced) in the periplasm. DsbG:glutathione thiotransferase, encoded by G_KOQ56073__46__1 [KOQ56073.1].
- Pyruvate + H+ + Hydroxylamine => H2O + Pyruvic oxime in the periplasm. Pyruvate oximation, spontaneous (no gene).
- O2 + Pyruvic oxime => Pyruvate + 2 H+ + Nitrite in the periplasm. Pyruvic oxime dioxygenase, encoded by G_KOQ60018__46__1 [KOQ60018.1].